A KEGG organism pathway
Organism: Streptococcus dysgalactiae subsp. equisimilis 167 (Prokaryotes > Bacteria > Bacilli > Streptococcus)
The steps and any description are KEGG's general ones. This genome's genes are matched to them by orthology.

## Reactions
- 5-Oxopentanoate <=> Glutarate. 5-Oxopentanoate + NAD+ + H2O <=> Glutarate + NADH + H+ (R02401, EC 1.2.1.20). Catalysed by succinate-semialdehyde dehydrogenase / glutarate-semialdehyde dehydrogenase: gabD (SDSE167_1259), SDSE167_1260.
- Acetoacetyl-CoA => Acetyl-CoA. 2 Acetyl-CoA <=> CoA + Acetoacetyl-CoA (R00238, EC 2.3.1.9). Catalysed by acetyl-CoA C-acetyltransferase: atoB (SDSE167_1760), SDSE167_0614.
- Enzyme N6-(dihydrolipoyl)lysine => Enzyme N6-(lipoyl)lysine. Enzyme N6-(dihydrolipoyl)lysine + NAD+ <=> Enzyme N6-(lipoyl)lysine + NADH + H+ (R07618, EC 1.8.1.4). Catalysed by dihydrolipoyl dehydrogenase: acoL (SDSE167_1365).
- Acetoacetate + Butanoyl-CoA => Acetoacetyl-CoA. Butanoyl-CoA + Acetoacetate <=> Butanoic acid + Acetoacetyl-CoA (R01365, EC 2.8.3.9). Catalysed by acetate CoA/acetoacetate CoA-transferase alpha subunit: atoD.1 (SDSE167_1761); acetate CoA/acetoacetate CoA-transferase beta subunit: atoA (SDSE167_1762).

Name of this pathway: Lysine degradation - Streptococcus dysgalactiae subsp. equisimilis 167
KEGG pathway sdq00310
Class: Metabolism > Amino acid metabolism
